One subsystem of iECDH1ME8569_1439 (pascalaldo/bigg_models_data), a genome-scale metabolic model of an organism or community that the file does not name: 336 reactions and 251 genes (part 2 of 2).

- 3-hydroxycinnamic acid [periplasm] + H+ [periplasm] <=> 3-hydroxycinnamic acid [cytosol] + H+ [cytosol]. 3-hydroxycinnamic acid transport via proton symport, reversible (periplasm), encoded by ECDH1ME8569_0340.
- H+ [periplasm] + Hexanoate (n-C6:0) [periplasm] <=> Hexanoate (n-C6:0) [cytosol] + H+ [cytosol]. hexanoate transport via proton symport, reversible (periplasm), encoded by ECDH1ME8569_2158.
- L-Histidine [periplasm] + ATP [cytosol] + H2O [cytosol] => L-Histidine [cytosol] + H+ [cytosol] + ADP [cytosol] + Phosphate [cytosol]. L-histidine transport via ABC system (periplasm) (EC 3.6.3.21), encoded by ECDH1ME8569_2247 and ECDH1ME8569_2245 and ECDH1ME8569_2244 and ECDH1ME8569_2246.
- H+ [periplasm] + L-Histidine [periplasm] <=> L-Histidine [cytosol] + H+ [cytosol]. L-histidine reversible transport via proton symport (periplasm), encoded by ECDH1ME8569_0106.
- H+ [periplasm] + L-Homoserine [cytosol] => H+ [cytosol] + L-Homoserine [periplasm]. L-homoserineserine efflux via proton symport, encoded by ECDH1ME8569_0766 or ECDH1ME8569_3703.
- 3-(3-hydroxy-phenyl)propionate [periplasm] + H+ [periplasm] <=> 3-(3-hydroxy-phenyl)propionate [cytosol] + H+ [cytosol]. 3-(3-hydroxyphenyl)propionate transport via proton symport, reversible (periplasm), encoded by ECDH1ME8569_0340.
- Hypoxanthine [periplasm] <=> Hypoxanthine [cytosol]. Hypoxanthine transport (periplasm), no gene assigned.
- L-Idonate [periplasm] + H+ [periplasm] <=> H+ [cytosol] + L-Idonate [cytosol]. L-idonate transport via proton symport, reversible (periplasm) (EC 3.6.3), encoded by ECDH1ME8569_4119.
- L-Isoleucine [periplasm] + ATP [cytosol] + H2O [cytosol] => L-Isoleucine [cytosol] + H+ [cytosol] + ADP [cytosol] + Phosphate [cytosol]. L-isoleucine transport via ABC system (periplasm), encoded by ECDH1ME8569_3331 and ECDH1ME8569_3332 and ECDH1ME8569_3334 and ECDH1ME8569_3337 and ECDH1ME8569_3333.
- L-Isoleucine [periplasm] + H+ [periplasm] <=> L-Isoleucine [cytosol] + H+ [cytosol]. L-isoleucine reversible transport via proton symport (periplasm), encoded by ECDH1ME8569_0386.
- Indole [periplasm] + H+ [periplasm] <=> Indole [cytosol] + H+ [cytosol]. Indole transport via proton symport, reversible (periplasm), encoded by ECDH1ME8569_3052.
- Sodium [periplasm] + myo-Inositol [periplasm] => Sodium [cytosol] + myo-Inositol [cytosol]. Na+/myo-inositol symporter (periplasm), encoded by ECDH1ME8569_3565.
- Inosine [periplasm] + H+ [periplasm] => Inosine [cytosol] + H+ [cytosol]. inosine transport in via proton symport (periplasm), encoded by ECDH1ME8569_2864.
- Inosine [periplasm] + H+ [periplasm] <=> Inosine [cytosol] + H+ [cytosol]. inosine transport in via proton symport, reversible (periplasm), encoded by ECDH1ME8569_2339.
- Isethionic acid [periplasm] + H2O [cytosol] + ATP [cytosol] => Phosphate [cytosol] + ADP [cytosol] + H+ [cytosol] + Isethionic acid [cytosol]. isethionate transport via ABC system (periplasm), encoded by (ECDH1ME8569_0352 and ECDH1ME8569_0353 and ECDH1ME8569_0354) or (ECDH1ME8569_0887 and ECDH1ME8569_0884 and ECDH1ME8569_0885).
- KDO(2)-lipid IV(A) [cytosol] + H2O [cytosol] + ATP [cytosol] => KDO(2)-lipid IV(A) [periplasm] + ADP [cytosol] + H+ [cytosol] + Phosphate [cytosol]. KDO(2)-lipid IV A transport via ABC system (periplasm), encoded by ECDH1ME8569_0865.
- H+ [periplasm] + L-Lactate [periplasm] <=> L-Lactate [cytosol] + H+ [cytosol]. L-lactate reversible transport via proton symport (periplasm), encoded by ECDH1ME8569_3488 or ECDH1ME8569_2874.
- L-alanine-D-glutamate [periplasm] + H+ [periplasm] => L-alanine-D-glutamate [cytosol] + H+ [cytosol]. L-alanyl-D-glutamate transport in via proton symport (periplasm), encoded by ECDH1ME8569_1578 or ECDH1ME8569_3373 or ECDH1ME8569_3990 or ECDH1ME8569_0668.
- H+ [periplasm] + L-alanine-L-glutamate [periplasm] => L-alanine-L-glutamate [cytosol] + H+ [cytosol]. L-alanyl-L-glutamate transport in via proton symport (periplasm), encoded by ECDH1ME8569_1578 or ECDH1ME8569_3373 or ECDH1ME8569_3990 or ECDH1ME8569_0668.
- L-Leucine [periplasm] + H2O [cytosol] + ATP [cytosol] => H+ [cytosol] + ADP [cytosol] + L-Leucine [cytosol] + Phosphate [cytosol]. L-leucine transport via ABC system (periplasm), encoded by (ECDH1ME8569_3331 and ECDH1ME8569_3332 and ECDH1ME8569_3334 and ECDH1ME8569_3337 and ECDH1ME8569_3333) or (ECDH1ME8569_3331 and ECDH1ME8569_3332 and ECDH1ME8569_3334 and ECDH1ME8569_3335 and ECDH1ME8569_3333).
- L-Leucine [periplasm] + H+ [periplasm] <=> L-Leucine [cytosol] + H+ [cytosol]. L-leucine reversible transport via proton symport (periplasm), encoded by ECDH1ME8569_0386.
- H+ [periplasm] + Lipoate [periplasm] => Lipoate [cytosol] + H+ [cytosol]. Lipoate transport via proton symport (periplasm), no gene assigned.
- L-Lyxose [periplasm] + H+ [periplasm] => L-Lyxose [cytosol] + H+ [cytosol]. L-Lyxose transport via proton symport (periplasm), encoded by ECDH1ME8569_3777.
- D-Malate [periplasm] + 2 H+ [periplasm] => D-Malate [cytosol] + 2 H+ [cytosol]. D-Malate transport via proton symport (2 H) (periplasm), encoded by ECDH1ME8569_3407.
- Maltohexaose [periplasm] + ATP [cytosol] + H2O [cytosol] => Phosphate [cytosol] + H+ [cytosol] + ADP [cytosol] + Maltohexaose [cytosol]. maltohexaose transport via ABC system (periplasm), encoded by ECDH1ME8569_3890 and ECDH1ME8569_3889 and ECDH1ME8569_3888 and ECDH1ME8569_3891.
- Maltopentaose [periplasm] + ATP [cytosol] + H2O [cytosol] => H+ [cytosol] + Maltopentaose [cytosol] + ADP [cytosol] + Phosphate [cytosol]. maltopentaose transport via ABC system (periplasm), encoded by ECDH1ME8569_3890 and ECDH1ME8569_3889 and ECDH1ME8569_3888 and ECDH1ME8569_3891.
- H2O [cytosol] + ATP [cytosol] + Maltotriose [periplasm] => Maltotriose [cytosol] + ADP [cytosol] + H+ [cytosol] + Phosphate [cytosol]. Maltotriose transport via ABC system (periplasm) (EC 3.6.3), encoded by ECDH1ME8569_3890 and ECDH1ME8569_3889 and ECDH1ME8569_3888 and ECDH1ME8569_3891.
- Maltotetraose [periplasm] + H2O [cytosol] + ATP [cytosol] => Maltotetraose [cytosol] + H+ [cytosol] + ADP [cytosol] + Phosphate [cytosol]. maltotetraose transport via ABC system (periplasm) (EC 3.6.3), encoded by ECDH1ME8569_3890 and ECDH1ME8569_3889 and ECDH1ME8569_3888 and ECDH1ME8569_3891.
- H2O [cytosol] + ATP [cytosol] + Maltose [periplasm] => H+ [cytosol] + ADP [cytosol] + Phosphate [cytosol] + Maltose [cytosol]. maltose transport via ABC system (periplasm) (EC 3.6.3.19), encoded by ECDH1ME8569_3890 and ECDH1ME8569_3889 and ECDH1ME8569_3888 and ECDH1ME8569_3891.
- Phosphoenolpyruvate [cytosol] + Maltose [periplasm] => Pyruvate [cytosol] + Maltose 6'-phosphate [cytosol]. maltose transport via PEP:Pyr PTS (periplasm), encoded by ECDH1ME8569_2351 and ECDH1ME8569_1564 and ECDH1ME8569_2349 and ECDH1ME8569_2350.
- D-Mannose 6-phosphate [periplasm] + 2 Phosphate [cytosol] => D-Mannose 6-phosphate [cytosol] + 2 Phosphate [periplasm]. Mannose-6-phosphate transport via phosphate antiport (periplasm), encoded by ECDH1ME8569_3551.
- Phosphoenolpyruvate [cytosol] + 2(alpha-D-Mannosyl)-D-glycerate [periplasm] => 2(alpha-D-Mannosyl-6-phosphate)-D-glycerate [cytosol] + Pyruvate [cytosol]. 2-O-alpha-mannosyl-D-glycerate transport via PEP:Pyr PTS (periplasm), encoded by ECDH1ME8569_0689 and ECDH1ME8569_2349 and ECDH1ME8569_2350.
- Phosphoenolpyruvate [cytosol] + D-Mannose [periplasm] => Pyruvate [cytosol] + D-Mannose 6-phosphate [cytosol]. D-mannose transport via PEP:Pyr PTS (periplasm), encoded by ECDH1ME8569_1762 and ECDH1ME8569_1763 and ECDH1ME8569_1764 and ECDH1ME8569_2349 and ECDH1ME8569_2350.
- Methanol [periplasm] <=> Methanol [cytosol]. Methanol reversible transport via diffusion (periplasm), spontaneous (no gene).
- D-Methionine [periplasm] + H2O [cytosol] + ATP [cytosol] => H+ [cytosol] + D-Methionine [cytosol] + ADP [cytosol] + Phosphate [cytosol]. D-methionine transport via ABC system (periplasm), encoded by ECDH1ME8569_0192 and ECDH1ME8569_0193 and ECDH1ME8569_0191.
- ATP [cytosol] + H2O [cytosol] + L-Methionine Sulfoxide [periplasm] => L-Methionine Sulfoxide [cytosol] + ADP [cytosol] + H+ [cytosol] + Phosphate [cytosol]. L-methionine S-oxide transport via ABC system (periplasm), no gene assigned.
- L-methionine-R-sulfoxide [periplasm] + H2O [cytosol] + ATP [cytosol] => H+ [cytosol] + L-methionine-R-sulfoxide [cytosol] + ADP [cytosol] + Phosphate [cytosol]. L-methionine R-oxide transport via ABC system (periplasm), no gene assigned.
- L-Methionine [periplasm] + H2O [cytosol] + ATP [cytosol] => ADP [cytosol] + H+ [cytosol] + Phosphate [cytosol] + L-Methionine [cytosol]. L-methionine transport via ABC system (periplasm), encoded by ECDH1ME8569_0192 and ECDH1ME8569_0193 and ECDH1ME8569_0191.
- H+ [periplasm] + S-Methyl-L-methionine [periplasm] => S-Methyl-L-methionine [cytosol] + H+ [cytosol]. S-methylmethionine permease (periplasm), encoded by ECDH1ME8569_0248.
- Phosphoenolpyruvate [cytosol] + D-Mannitol [periplasm] => Pyruvate [cytosol] + D-Mannitol 1-phosphate [cytosol]. mannitol transport via PEP:Pyr PTS (periplasm), encoded by ECDH1ME8569_3483 and ECDH1ME8569_2349 and ECDH1ME8569_2350.
- Mn2+ [periplasm] + H+ [periplasm] => H+ [cytosol] + Mn2+ [cytosol]. manganese (Mn+2) transport in via proton symport (periplasm), encoded by ECDH1ME8569_2330.
- methanesulfonate [periplasm] + H2O [cytosol] + ATP [cytosol] => methanesulfonate [cytosol] + ADP [cytosol] + H+ [cytosol] + Phosphate [cytosol]. methanesulfonate transport via ABC system (periplasm), encoded by ECDH1ME8569_0887 and ECDH1ME8569_0884 and ECDH1ME8569_0885.
- Nicotinate [periplasm] => Nicotinate [cytosol]. Nicotinic acid uptake (periplasm), no gene assigned.
- NMN [periplasm] => NMN [cytosol]. NMN permease (periplasm), encoded by ECDH1ME8569_0704.
- H2O [cytosol] + NMN [periplasm] => Nicotinamide [cytosol] + alpha-D-Ribose 5-phosphate [cytosol] + H+ [cytosol]. NMN transport via NMN glycohydrolase (periplasm) (EC 3.2.2.14), no gene assigned.
- Orotate [periplasm] + 2 H+ [periplasm] => 2 H+ [cytosol] + Orotate [cytosol]. Orotate transport via proton symport (2 H) (periplasm), encoded by ECDH1ME8569_3407.
- 1,2-didodecanoyl-sn-glycerol 3-phosphate [cytosol] + H2O [cytosol] + ATP [cytosol] => ADP [cytosol] + H+ [cytosol] + 1,2-didodecanoyl-sn-glycerol 3-phosphate [periplasm] + Phosphate [cytosol]. phosphatidate transport via ABC system (n-C12:0, periplasm), encoded by ECDH1ME8569_0865.
- 1,2-ditetradecanoyl-sn-glycerol 3-phosphate [cytosol] + ATP [cytosol] + H2O [cytosol] => 1,2-ditetradecanoyl-sn-glycerol 3-phosphate [periplasm] + ADP [cytosol] + H+ [cytosol] + Phosphate [cytosol]. phosphatidate transport via ABC system (n-C14:0, periplasm), encoded by ECDH1ME8569_0865.
- 1,2-ditetradec-7-enoyl-sn-glycerol 3-phosphate [cytosol] + H2O [cytosol] + ATP [cytosol] => 1,2-ditetradec-7-enoyl-sn-glycerol 3-phosphate [periplasm] + ADP [cytosol] + H+ [cytosol] + Phosphate [cytosol]. phosphatidate transport via ABC system (n-C14:1, periplasm), encoded by ECDH1ME8569_0865.
- 1,2-dihexadecanoyl-sn-glycerol 3-phosphate [cytosol] + ATP [cytosol] + H2O [cytosol] => H+ [cytosol] + ADP [cytosol] + 1,2-dihexadecanoyl-sn-glycerol 3-phosphate [periplasm] + Phosphate [cytosol]. phosphatidate transport via ABC system (n-C16:0, periplasm), encoded by ECDH1ME8569_0865.
- ATP [cytosol] + 1,2-dihexadec-9-enoyl-sn-glycerol 3-phosphate [cytosol] + H2O [cytosol] => Phosphate [cytosol] + 1,2-dihexadec-9-enoyl-sn-glycerol 3-phosphate [periplasm] + H+ [cytosol] + ADP [cytosol]. phosphatidate transport via ABC system (n-C16:1, periplasm), encoded by ECDH1ME8569_0865.
- 1,2-dioctadecanoyl-sn-glycerol 3-phosphate [cytosol] + H2O [cytosol] + ATP [cytosol] => 1,2-dioctadecanoyl-sn-glycerol 3-phosphate [periplasm] + ADP [cytosol] + H+ [cytosol] + Phosphate [cytosol]. phosphatidate transport via ABC system (n-C18:0, periplasm), encoded by ECDH1ME8569_0865.
- 1,2-dioctadec-11-enoyl-sn-glycerol 3-phosphate [cytosol] + H2O [cytosol] + ATP [cytosol] => ADP [cytosol] + H+ [cytosol] + Phosphate [cytosol] + 1,2-dioctadec-11-enoyl-sn-glycerol 3-phosphate [periplasm]. phosphatidate transport via ABC system (n-C18:1, periplasm), encoded by ECDH1ME8569_0865.
- Phenylacetaldehyde [periplasm] + H+ [periplasm] <=> H+ [cytosol] + Phenylacetaldehyde [cytosol]. phenylacetaldehyde reversible transport via proton symport (periplasm), no gene assigned.
- phosphatidylethanolamine (didodecanoyl, n-C12:0) [cytosol] + ATP [cytosol] + H2O [cytosol] => phosphatidylethanolamine (didodecanoyl, n-C12:0) [periplasm] + ADP [cytosol] + H+ [cytosol] + Phosphate [cytosol]. phosphatidylethanolamine transport via ABC system (n-C12:0, periplasm), encoded by ECDH1ME8569_0865.
- phosphatidylethanolamine (ditetradecanoyl, n-C14:0) [cytosol] + H2O [cytosol] + ATP [cytosol] => H+ [cytosol] + phosphatidylethanolamine (ditetradecanoyl, n-C14:0) [periplasm] + ADP [cytosol] + Phosphate [cytosol]. phosphatidylethanolamine transport via ABC system (n-C14:0, periplasm), encoded by ECDH1ME8569_0865.
- H2O [cytosol] + phosphatidylethanolamine (ditetradec-7-enoyl, n-C14:1) [cytosol] + ATP [cytosol] => phosphatidylethanolamine (ditetradec-7-enoyl, n-C14:1) [periplasm] + ADP [cytosol] + H+ [cytosol] + Phosphate [cytosol]. phosphatidylethanolamine transport via ABC system (n-C14:1, periplasm), encoded by ECDH1ME8569_0865.
- phosphatidylethanolamine (dihexadecanoyl, n-C16:0) [cytosol] + ATP [cytosol] + H2O [cytosol] => phosphatidylethanolamine (dihexadecanoyl, n-C16:0) [periplasm] + H+ [cytosol] + ADP [cytosol] + Phosphate [cytosol]. phosphatidylethanolamine transport via ABC system (n-C16:0, periplasm), encoded by ECDH1ME8569_0865.
- phosphatidylethanolamine (dihexadec-9enoyl, n-C16:1) [cytosol] + ATP [cytosol] + H2O [cytosol] => phosphatidylethanolamine (dihexadec-9enoyl, n-C16:1) [periplasm] + H+ [cytosol] + ADP [cytosol] + Phosphate [cytosol]. phosphatidylethanolamine transport via ABC system (n-C16:1, periplasm), encoded by ECDH1ME8569_0865.
- phosphatidylethanolamine (dioctadecanoyl, n-C18:0) [cytosol] + H2O [cytosol] + ATP [cytosol] => phosphatidylethanolamine (dioctadecanoyl, n-C18:0) [periplasm] + ADP [cytosol] + H+ [cytosol] + Phosphate [cytosol]. phosphatidylethanolamine transport via ABC system (n-C18:0, periplasm), encoded by ECDH1ME8569_0865.
- ATP [cytosol] + phosphatidylethanolamine (dioctadec-11-enoyl, n-C18:1) [cytosol] + H2O [cytosol] => phosphatidylethanolamine (dioctadec-11-enoyl, n-C18:1) [periplasm] + H+ [cytosol] + ADP [cytosol] + Phosphate [cytosol]. phosphatidylethanolamine transport via ABC system (n-C18:1, periplasm), encoded by ECDH1ME8569_0865.
- Phosphatidylglycerol (didodecanoyl, n-C12:0) [cytosol] + ATP [cytosol] + H2O [cytosol] => H+ [cytosol] + ADP [cytosol] + Phosphate [cytosol] + Phosphatidylglycerol (didodecanoyl, n-C12:0) [periplasm]. phosphatidylglycerol transport via ABC system (n-C12:0, periplasm), encoded by ECDH1ME8569_0865.
- Phosphatidylglycerol (ditetradecanoyl, n-C14:0) [cytosol] + H2O [cytosol] + ATP [cytosol] => Phosphatidylglycerol (ditetradecanoyl, n-C14:0) [periplasm] + ADP [cytosol] + H+ [cytosol] + Phosphate [cytosol]. phosphatidylglycerol transport via ABC system (n-C14:0, periplasm), encoded by ECDH1ME8569_0865.
- Phosphatidylglycerol (ditetradec-7-enoyl, n-C14:1) [cytosol] + H2O [cytosol] + ATP [cytosol] => Phosphatidylglycerol (ditetradec-7-enoyl, n-C14:1) [periplasm] + H+ [cytosol] + ADP [cytosol] + Phosphate [cytosol]. phosphatidylglycerol transport via ABC system (n-C14:1, periplasm), encoded by ECDH1ME8569_0865.
- Phosphatidylglycerol (dihexadecanoyl, n-C16:0) [cytosol] + H2O [cytosol] + ATP [cytosol] => H+ [cytosol] + ADP [cytosol] + Phosphate [cytosol] + Phosphatidylglycerol (dihexadecanoyl, n-C16:0) [periplasm]. phosphatidylglycerol transport via ABC system (n-C16:0, periplasm), encoded by ECDH1ME8569_0865.
- Phosphatidylglycerol (dihexadec-9-enoyl, n-C16:1) [cytosol] + H2O [cytosol] + ATP [cytosol] => Phosphate [cytosol] + Phosphatidylglycerol (dihexadec-9-enoyl, n-C16:1) [periplasm] + ADP [cytosol] + H+ [cytosol]. phosphatidylglycerol transport via ABC system (n-C16:1, periplasm), encoded by ECDH1ME8569_0865.
- Phosphatidylglycerol (dioctadecanoyl, n-C18:0) [cytosol] + H2O [cytosol] + ATP [cytosol] => Phosphate [cytosol] + Phosphatidylglycerol (dioctadecanoyl, n-C18:0) [periplasm] + ADP [cytosol] + H+ [cytosol]. phosphatidylglycerol transport via ABC system (n-C18:0, periplasm), encoded by ECDH1ME8569_0865.
- Phosphatidylglycerol (dioctadec-11-enoyl, n-C18:1) [cytosol] + H2O [cytosol] + ATP [cytosol] => Phosphate [cytosol] + Phosphatidylglycerol (dioctadec-11-enoyl, n-C18:1) [periplasm] + ADP [cytosol] + H+ [cytosol]. phosphatidylglycerol transport via ABC system (n-C18:1, periplasm), encoded by ECDH1ME8569_0865.
- Phosphatidylglycerophosphate (didodecanoyl, n-C12:0) [cytosol] + H2O [cytosol] + ATP [cytosol] => H+ [cytosol] + ADP [cytosol] + Phosphatidylglycerophosphate (didodecanoyl, n-C12:0) [periplasm] + Phosphate [cytosol]. phosphatidylglycerophosphate transport via ABC system (n-C12:0, periplasm), encoded by ECDH1ME8569_0865.
- Phosphatidylglycerophosphate (ditetradecanoyl, n-C14:0) [cytosol] + H2O [cytosol] + ATP [cytosol] => Phosphatidylglycerophosphate (ditetradecanoyl, n-C14:0) [periplasm] + ADP [cytosol] + H+ [cytosol] + Phosphate [cytosol]. phosphatidylglycerophosphate transport via ABC system (n-C14:0, periplasm), encoded by ECDH1ME8569_0865.
- Phosphatidylglycerophosphate (ditetradec-7-enoyl, n-C14:1) [cytosol] + ATP [cytosol] + H2O [cytosol] => Phosphate [cytosol] + H+ [cytosol] + ADP [cytosol] + Phosphatidylglycerophosphate (ditetradec-7-enoyl, n-C14:1) [periplasm]. phosphatidylglycerophosphate transport via ABC system (n-C14:1, periplasm), encoded by ECDH1ME8569_0865.
- Phosphatidylglycerophosphate (dihexadecanoyl, n-C16:0) [cytosol] + ATP [cytosol] + H2O [cytosol] => Phosphatidylglycerophosphate (dihexadecanoyl, n-C16:0) [periplasm] + ADP [cytosol] + H+ [cytosol] + Phosphate [cytosol]. phosphatidylglycerophosphate transport via ABC system (n-C16:0, periplasm), encoded by ECDH1ME8569_0865.
- Phosphatidylglycerophosphate (dihexadec-9-enoyl, n-C16:1) [cytosol] + ATP [cytosol] + H2O [cytosol] => Phosphatidylglycerophosphate (dihexadec-9-enoyl, n-C16:1) [periplasm] + H+ [cytosol] + ADP [cytosol] + Phosphate [cytosol]. phosphatidylglycerophosphate transport via ABC system (n-C16:1, periplasm), encoded by ECDH1ME8569_0865.
- Phosphatidylglycerophosphate (dioctadecanoyl, n-C18:0) [cytosol] + ATP [cytosol] + H2O [cytosol] => ADP [cytosol] + H+ [cytosol] + Phosphate [cytosol] + Phosphatidylglycerophosphate (dioctadecanoyl, n-C18:0) [periplasm]. phosphatidylglycerophosphate transport via ABC system (n-C18:0, periplasm), encoded by ECDH1ME8569_0865.
- Phosphatidylglycerophosphate (dioctadec-11-enoyl, n-C18:1) [cytosol] + H2O [cytosol] + ATP [cytosol] => Phosphatidylglycerophosphate (dioctadec-11-enoyl, n-C18:1) [periplasm] + ADP [cytosol] + H+ [cytosol] + Phosphate [cytosol]. phosphatidylglycerophosphate transport via ABC system (n-C18:1, periplasm), encoded by ECDH1ME8569_0865.
- ATP [cytosol] + H2O [cytosol] + Protoheme [cytosol] => Protoheme [periplasm] + H+ [cytosol] + ADP [cytosol] + Phosphate [cytosol]. protoheme transport via ABC system (periplasm) (EC 3.6.3.41), encoded by ECDH1ME8569_2136 and ECDH1ME8569_2135 and ECDH1ME8569_2134 and ECDH1ME8569_2133 and ECDH1ME8569_2132.
- L-Phenylalanine [periplasm] + H+ [periplasm] <=> L-Phenylalanine [cytosol] + H+ [cytosol]. L-phenylalanine reversible transport via proton symport (periplasm), encoded by ECDH1ME8569_1416 or ECDH1ME8569_0106 or ECDH1ME8569_0544.
- Sodium [periplasm] + (R)-Pantothenate [periplasm] => Sodium [cytosol] + (R)-Pantothenate [cytosol]. Pantothenate sodium symporter (periplasm), encoded by ECDH1ME8569_3144.
- Propanal [cytosol] <=> Propanal [periplasm]. propanal transport via channel (periplasm), no gene assigned.
- Propionate (n-C3:0) [periplasm] + Sodium [periplasm] => Sodium [cytosol] + Propionate (n-C3:0) [cytosol]. Na+/Propionate symporter (periplasm), encoded by ECDH1ME8569_0970.
- H+ [periplasm] + Phenylpropanoate [periplasm] <=> Phenylpropanoate [cytosol] + H+ [cytosol]. 3-phenylpropionate transport via proton symport, reversible (periplasm), encoded by ECDH1ME8569_2463.
- ATP [cytosol] + H2O [cytosol] + L-Prolinylglycine [periplasm] => H+ [cytosol] + L-Prolinylglycine [cytosol] + ADP [cytosol] + Phosphate [cytosol]. L-Prolinylglycine (Pro-Gly) transport via ABC system (periplasm), encoded by ECDH1ME8569_3424 and ECDH1ME8569_3423 and ECDH1ME8569_3422 and ECDH1ME8569_3421 and ECDH1ME8569_3420.
- L-Proline [periplasm] + H2O [cytosol] + ATP [cytosol] => ADP [cytosol] + H+ [cytosol] + L-Proline [cytosol] + Phosphate [cytosol]. L-proline transport via ABC system (periplasm), encoded by ECDH1ME8569_2593 and ECDH1ME8569_2594 and ECDH1ME8569_2595.
- H+ [periplasm] + L-Proline [periplasm] <=> H+ [cytosol] + L-Proline [cytosol]. L-proline reversible transport via proton symport (periplasm), encoded by ECDH1ME8569_3970.
- Sodium [periplasm] + L-Proline [periplasm] => Sodium [cytosol] + L-Proline [cytosol]. Na+/Proline-L symporter (periplasm), encoded by ECDH1ME8569_0970.
- H+ [periplasm] + psicoselysine [periplasm] => H+ [cytosol] + psicoselysine [cytosol]. psicoselysine transport via proton symport (periplasm), encoded by ECDH1ME8569_3250.
- Putrescine [periplasm] + ATP [cytosol] + H2O [cytosol] => Putrescine [cytosol] + ADP [cytosol] + H+ [cytosol] + Phosphate [cytosol]. putrescine transport via ABC system (periplasm) (EC 3.6.3.31), encoded by (ECDH1ME8569_0806 and ECDH1ME8569_0807 and ECDH1ME8569_0808 and ECDH1ME8569_0809) or (ECDH1ME8569_1062 and ECDH1ME8569_1060 and ECDH1ME8569_1059 and ECDH1ME8569_1058) or (ECDH1ME8569_1383 and ECDH1ME8569_1384 and ECDH1ME8569_1385 and ECDH1ME8569_1386).
- Ornithine [cytosol] + Putrescine [periplasm] <=> Putrescine [cytosol] + Ornithine [periplasm]. putrescine/ornithine antiporter (periplasm), encoded by ECDH1ME8569_0650.
- Ornithine [cytosol] + L-Arginine [periplasm] <=> L-Arginine [cytosol] + Ornithine [periplasm]. arginine/ornithine antiporter (periplasm), encoded by ECDH1ME8569_1548.
- Agmatine [cytosol] + L-Arginine [periplasm] <=> Agmatine [periplasm] + L-Arginine [cytosol]. Arginine/agmatine antiport (periplasm), encoded by ECDH1ME8569_3974.
- L-Arginine [cytosol] + H+ [periplasm] => L-Arginine [periplasm] + H+ [cytosol]. L-arginine transport out via proton antiport (cytoplasm to periplasm), encoded by ECDH1ME8569_2824.
- L-Arginine [periplasm] + ATP [cytosol] + H2O [cytosol] => L-Arginine [cytosol] + H+ [cytosol] + ADP [cytosol] + Phosphate [cytosol]. L-arginine transport via ABC system (periplasm) (EC 3.6.3.21), encoded by (ECDH1ME8569_2248 and ECDH1ME8569_2245 and ECDH1ME8569_2244 and ECDH1ME8569_2246) or (ECDH1ME8569_0815 and ECDH1ME8569_0812 and ECDH1ME8569_0813 and ECDH1ME8569_0816 and ECDH1ME8569_0814).
- ATP [cytosol] + H2O [cytosol] + Ornithine [periplasm] => Ornithine [cytosol] + H+ [cytosol] + ADP [cytosol] + Phosphate [cytosol]. ornithine transport via ABC system (periplasm) (EC 3.6.3.21), encoded by ECDH1ME8569_2248 and ECDH1ME8569_2245 and ECDH1ME8569_2244 and ECDH1ME8569_2246.
- H+ [periplasm] + Putrescine [periplasm] => Putrescine [cytosol] + H+ [cytosol]. putrescine transport in via proton symport, encoded by ECDH1ME8569_1238 or ECDH1ME8569_0650.
- Pyridoxamine [periplasm] => Pyridoxamine [cytosol]. pyridoxamine import, no gene assigned.
- Pyridoxine [periplasm] => Pyridoxine [cytosol]. pyridoxine import, no gene assigned.
- Pyridoxal [periplasm] => Pyridoxal [cytosol]. pyridoxal import, no gene assigned.
- Quinate [periplasm] <=> Quinate [cytosol]. Quinate transport (periplasm), no gene assigned.
- H2O [cytosol] + D-Ribose [periplasm] + ATP [cytosol] => Phosphate [cytosol] + ADP [cytosol] + D-Ribose [cytosol] + H+ [cytosol]. D-ribose transport via ABC system (periplasm) (EC 3.6.3.17), encoded by (ECDH1ME8569_4087 and ECDH1ME8569_4084 and ECDH1ME8569_4085 and ECDH1ME8569_4086) or (ECDH1ME8569_3637 and ECDH1ME8569_3639 and ECDH1ME8569_3638 and ECDH1ME8569_3636) or (ECDH1ME8569_3946 and ECDH1ME8569_3947 and ECDH1ME8569_3945).
- H+ [periplasm] + L-Rhamnose [periplasm] => L-Rhamnose [cytosol] + H+ [cytosol]. L-rhamnose transport via proton symport (periplasm), encoded by ECDH1ME8569_3777.
- Phosphoenolpyruvate [cytosol] + D-Sorbitol [periplasm] => D-Sorbitol 6-phosphate [cytosol] + Pyruvate [cytosol]. D-sorbitol transport via PEP:Pyr PTS (periplasm), encoded by ECDH1ME8569_2349 and ECDH1ME8569_2350 and ECDH1ME8569_2612 and ECDH1ME8569_2614 and ECDH1ME8569_2613.
- L-Serine [periplasm] + H+ [periplasm] <=> L-Serine [cytosol] + H+ [cytosol]. L-serine reversible transport via proton symport (periplasm), encoded by ECDH1ME8569_2706 or ECDH1ME8569_3009.
- L-Serine [periplasm] + Sodium [periplasm] => Sodium [cytosol] + L-Serine [cytosol]. L-serine via sodium symport (periplasm), encoded by ECDH1ME8569_2984.
- Shikimate [periplasm] + H+ [periplasm] => Shikimate [cytosol] + H+ [cytosol]. shikimate transport in via proton symport (periplasm), encoded by ECDH1ME8569_1919.
- Phosphoenolpyruvate [cytosol] + Sucrose [periplasm] => Sucrose 6-phosphate [cytosol] + Pyruvate [cytosol]. sucrose transport via PEP:Pyr  (periplasm), encoded by ECDH1ME8569_2351 and ECDH1ME8569_2363 and ECDH1ME8569_2349 and ECDH1ME8569_2350.
- sulfoacetate [periplasm] + H2O [cytosol] + ATP [cytosol] => sulfoacetate [cytosol] + ADP [cytosol] + H+ [cytosol] + Phosphate [cytosol]. sulfoacetate transport via ABC system (periplasm), encoded by ECDH1ME8569_0887 and ECDH1ME8569_0884 and ECDH1ME8569_0885.
- 3 H+ [periplasm] + D-tartrate [periplasm] => D-tartrate [cytosol] + 3 H+ [cytosol]. D-tartrate transport via proton symport (3 H) (periplasm), encoded by ECDH1ME8569_3982.
- Taurine [periplasm] + ATP [cytosol] + H2O [cytosol] => Taurine [cytosol] + H+ [cytosol] + ADP [cytosol] + Phosphate [cytosol]. taurine transport via ABC system (periplasm) (EC 3.6.3.36), encoded by ECDH1ME8569_0352 and ECDH1ME8569_0353 and ECDH1ME8569_0354.
- fused thiol:disulfide interchange protein (reduced) [cytosol] + protein disulfide isomerase II (oxidized) [periplasm] => protein disulfide isomerase II (reduced) [periplasm] + fused thiol:disulfide interchange protein (oxidized) [cytosol]. thiol:disulfide reductase (DsbC), encoded by ECDH1ME8569_2795 and ECDH1ME8569_3994.
- fused thiol:disulfide interchange protein (reduced) [cytosol] + periplasmic disulfide isomerase/thiol-disulphide oxidase (oxidized) [periplasm] => periplasmic disulfide isomerase/thiol-disulphide oxidase (reduced) [periplasm] + fused thiol:disulfide interchange protein (oxidized) [cytosol]. thiol:disulfide reductase (DsbG), encoded by ECDH1ME8569_3994 and ECDH1ME8569_0575.
- Thymidine [periplasm] + H+ [periplasm] => H+ [cytosol] + Thymidine [cytosol]. thymidine transport in via proton symport (periplasm), encoded by ECDH1ME8569_2331 or ECDH1ME8569_2864.
- Thymidine [periplasm] + H+ [periplasm] <=> H+ [cytosol] + Thymidine [cytosol]. thymidine transport in via proton symport, reversible (periplasm), encoded by ECDH1ME8569_2339.
- ATP [cytosol] + H2O [cytosol] + Thiamin [periplasm] => Thiamin [cytosol] + Phosphate [cytosol] + H+ [cytosol] + ADP [cytosol]. thiamine transport via ABC system (periplasm), encoded by ECDH1ME8569_0067 and ECDH1ME8569_0066 and ECDH1ME8569_0065.
- H+ [periplasm] + Thymine [cytosol] => Thymine [periplasm] + H+ [cytosol]. thymine transport out via proton antiport (periplasm), no gene assigned.
- Phosphoenolpyruvate [cytosol] + Trehalose [periplasm] => Pyruvate [cytosol] + alpha,alpha'-Trehalose 6-phosphate [cytosol]. trehalose transport via PEP:Pyr PTS (periplasm) (EC 2.7.1.69), encoded by ECDH1ME8569_2351 and ECDH1ME8569_2349 and ECDH1ME8569_2350 and ECDH1ME8569_4096.
- L-Tryptophan [periplasm] + H+ [periplasm] <=> H+ [cytosol] + L-Tryptophan [cytosol]. L-tryptophan reversible transport via proton symport (periplasm), encoded by ECDH1ME8569_3052 or ECDH1ME8569_o0073 or ECDH1ME8569_1416 or ECDH1ME8569_0106.
- L-Tyrosine [periplasm] + H+ [periplasm] <=> L-Tyrosine [cytosol] + H+ [cytosol]. L-tyrosine reversible transport via proton symport (periplasm), encoded by ECDH1ME8569_1416 or ECDH1ME8569_1850 or ECDH1ME8569_0106 or ECDH1ME8569_0544.
- H+ [periplasm] + Uracil [periplasm] => Uracil [cytosol] + H+ [cytosol]. uracil transport in via proton symport (periplasm), encoded by ECDH1ME8569_2423.
- Uracil [periplasm] + H+ [periplasm] <=> Uracil [cytosol] + H+ [cytosol]. uracil transport in via proton symport, reversible (periplasm), encoded by ECDH1ME8569_0960.
- Urea [periplasm] <=> Urea [cytosol]. Urea transport via facilitate diffusion (periplasm), encoded by ECDH1ME8569_3796.
- H+ [periplasm] + Uridine [periplasm] => Uridine [cytosol] + H+ [cytosol]. uridine transport in via proton symport (periplasm), encoded by ECDH1ME8569_2331 or ECDH1ME8569_2864.
- H+ [periplasm] + Uridine [periplasm] <=> Uridine [cytosol] + H+ [cytosol]. uridine transport in via proton symport, reversible (periplasm), encoded by ECDH1ME8569_2339.
- L-Valine [periplasm] + H2O [cytosol] + ATP [cytosol] => L-Valine [cytosol] + ADP [cytosol] + H+ [cytosol] + Phosphate [cytosol]. L-valine transport via ABC system (periplasm), encoded by ECDH1ME8569_3331 and ECDH1ME8569_3332 and ECDH1ME8569_3334 and ECDH1ME8569_3337 and ECDH1ME8569_3333.
- H+ [periplasm] + L-Valine [periplasm] <=> L-Valine [cytosol] + H+ [cytosol]. L-valine reversible transport via proton symport (periplasm), encoded by ECDH1ME8569_0386 or (ECDH1ME8569_2599 and ECDH1ME8569_2598).
- Xanthine [periplasm] + H+ [periplasm] => Xanthine [cytosol] + H+ [cytosol]. xanthine transport in via proton symport (periplasm), encoded by ECDH1ME8569_3539 or ECDH1ME8569_2785.
- Xanthine [periplasm] <=> Xanthine [cytosol]. xanthine reversible transport (periplasm), no gene assigned.
- H+ [periplasm] + Xanthosine [periplasm] <=> Xanthosine [cytosol] + H+ [cytosol]. Xanthosine transport via proton symport (periplasm), encoded by ECDH1ME8569_2339.
- H+ [periplasm] + L-Xylulose [periplasm] => H+ [cytosol] + L-Xylulose [cytosol]. L-xylulose transport in via proton symport (periplasm), encoded by ECDH1ME8569_3458 and ECDH1ME8569_3459 and ECDH1ME8569_3460.
- D-Xylose [periplasm] + H2O [cytosol] + ATP [cytosol] => D-Xylose [cytosol] + Phosphate [cytosol] + H+ [cytosol] + ADP [cytosol]. D-xylose transport via ABC system (periplasm), encoded by ECDH1ME8569_3447 and ECDH1ME8569_3448 and ECDH1ME8569_3449.
- H+ [periplasm] + D-Xylose [periplasm] => D-Xylose [cytosol] + H+ [cytosol]. D-xylose transport in via proton symport (periplasm), encoded by ECDH1ME8569_3887.
- 4-Hydroxy-L-threonine [periplasm] + H+ [periplasm] <=> 4-Hydroxy-L-threonine [cytosol] + H+ [cytosol]. 4-hydroxy-L-threonine transport, encoded by EcDH1_0587.
- H+ [periplasm] + 1-deoxy-D-xylulose [periplasm] => H+ [cytosol] + 1-deoxy-D-xylulose [cytosol]. 1-deoxy-d-xyluose transport, no gene assigned.
- L-Arabinose [periplasm] + ATP [cytosol] + H2O [cytosol] => Phosphate [cytosol] + L-Arabinose [cytosol] + ADP [cytosol] + H+ [cytosol]. L-arabinose transport via ABC system (periplasm) (EC 3.6.3.17), encoded by ECDH1ME8569_1844 and ECDH1ME8569_1843 and ECDH1ME8569_1842.
- H+ [periplasm] + L-Arabinose [periplasm] <=> L-Arabinose [cytosol] + H+ [cytosol]. L-arabinose transport via proton symport (periplasm), encoded by ECDH1ME8569_2748.
- L-Arabinose [cytosol] + H+ [periplasm] => L-Arabinose [periplasm] + H+ [cytosol]. L-arabinose transport via proton antiport (periplasm), encoded by ECDH1ME8569_1471.
- H+ [periplasm] + L-Lysine [periplasm] + 1,5-Diaminopentane [cytosol] => 1,5-Diaminopentane [periplasm] + L-Lysine [cytosol] + H+ [cytosol]. Lysine/Cadaverine antiporter (periplasm), encoded by ECDH1ME8569_o0081.
- L-Lysine [cytosol] + H+ [periplasm] => H+ [cytosol] + L-Lysine [periplasm]. L-lysine transport out via proton antiport (cytoplasm to periplasm), encoded by ECDH1ME8569_2824.
- ATP [cytosol] + L-Lysine [periplasm] + H2O [cytosol] => L-Lysine [cytosol] + ADP [cytosol] + H+ [cytosol] + Phosphate [cytosol]. L-lysine transport via ABC system (periplasm) (EC 3.6.3.21), encoded by ECDH1ME8569_2248 and ECDH1ME8569_2245 and ECDH1ME8569_2244 and ECDH1ME8569_2246.
- H+ [periplasm] + L-Lysine [periplasm] => L-Lysine [cytosol] + H+ [cytosol]. L-lysine transport in via proton symport (periplasm), encoded by ECDH1ME8569_2092.
- ATP [cytosol] + D-Carnitine [periplasm] + H2O [cytosol] => ADP [cytosol] + H+ [cytosol] + D-Carnitine [cytosol] + Phosphate [cytosol]. D-carnitine transport via ABC system (periplasm), encoded by ECDH1ME8569_2593 and ECDH1ME8569_2594 and ECDH1ME8569_2595.
- H+ [periplasm] + D-Carnitine [periplasm] <=> H+ [cytosol] + D-Carnitine [cytosol]. D-carnitine outward transport (H+ antiport), encoded by ECDH1ME8569_3970.
- L-Carnitine [periplasm] + D-Carnitine [cytosol] => L-Carnitine [cytosol] + D-Carnitine [periplasm]. L-carnitine/D-carnitine antiporter (periplasm), encoded by ECDH1ME8569_0039.
- L-Cysteine [cytosol] + ATP [cytosol] + H2O [cytosol] => H+ [cytosol] + ADP [cytosol] + L-Cysteine [periplasm] + Phosphate [cytosol]. L-cysteine export via ABC system (cytoplasm to periplasm) (EC 3.6.3.21), encoded by ECDH1ME8569_0837 and ECDH1ME8569_0838.
- L-Cysteine [periplasm] + ATP [cytosol] + H2O [cytosol] => Phosphate [cytosol] + L-Cysteine [cytosol] + ADP [cytosol] + H+ [cytosol]. L-cysteine uptake via ABC system (periplasm) (EC 3.6.3.21), no gene assigned.
- L-Cysteine [cytosol] => L-Cysteine [periplasm]. L-cysteine export via facilitated transport, encoded by ECDH1ME8569_2505 or ECDH1ME8569_1476.
- H+ [periplasm] + Formate [periplasm] => H+ [cytosol] + Formate [cytosol]. formate transport via proton symport (uptake only, periplasm), encoded by ECDH1ME8569_0855 or ECDH1ME8569_2418.
- Formate [cytosol] => Formate [periplasm]. formate transport via diffusion (cytoplasm to periplasm), encoded by ECDH1ME8569_0855 or ECDH1ME8569_2418.
- ATP [cytosol] + H2O [cytosol] + Reduced glutathione [cytosol] => H+ [cytosol] + ADP [cytosol] + Phosphate [cytosol] + Reduced glutathione [periplasm]. glutathione export via ABC system (cytoplasm to periplasm), encoded by ECDH1ME8569_0837 and ECDH1ME8569_0838.
- Reduced glutathione [periplasm] + ATP [cytosol] + H2O [cytosol] => Phosphate [cytosol] + H+ [cytosol] + ADP [cytosol] + Reduced glutathione [cytosol]. Reduced glutathione via ABC system (periplasm), encoded by ECDH1ME8569_0782 and gsiB and ECDH1ME8569_0783 and ECDH1ME8569_0784.
- Lactose [cytosol] + H+ [periplasm] => Lactose [periplasm] + H+ [cytosol]. Lactose transport via proton aniport (periplasm), encoded by ECDH1ME8569_2106 or ECDH1ME8569_0068 or ECDH1ME8569_1471.
- Lactose [periplasm] + H+ [periplasm] <=> Lactose [cytosol] + H+ [cytosol]. Lactose transport via proton symport (periplasm), encoded by ECDH1ME8569_0330.
- H+ [periplasm] + Melibiose [periplasm] => Melibiose [cytosol] + H+ [cytosol]. melibiose transport in via symport (periplasm), encoded by ECDH1ME8569_3979.
- Melibiose [cytosol] + H+ [periplasm] => H+ [cytosol] + Melibiose [periplasm]. melibiose transport in via antiport (periplasm), encoded by ECDH1ME8569_1471.
- Spermidine [periplasm] + ATP [cytosol] + H2O [cytosol] => Spermidine [cytosol] + H+ [cytosol] + ADP [cytosol] + Phosphate [cytosol]. spermidine transport via ABC system (periplasm) (EC 3.6.3.31), encoded by (ECDH1ME8569_1062 and ECDH1ME8569_1060 and ECDH1ME8569_1059 and ECDH1ME8569_1058) or (ECDH1ME8569_1383 and ECDH1ME8569_1384 and ECDH1ME8569_1385 and ECDH1ME8569_1386).
- H+ [periplasm] + Spermidine [cytosol] => Spermidine [periplasm] + H+ [cytosol]. spermidine transport out via proton antiport (periplasm), encoded by ECDH1ME8569_1542 and ECDH1ME8569_1543.
- L-Threonine [periplasm] + H2O [cytosol] + ATP [cytosol] => ADP [cytosol] + H+ [cytosol] + Phosphate [cytosol] + L-Threonine [cytosol]. L-threonine transport via ABC system (periplasm), encoded by ECDH1ME8569_3331 and ECDH1ME8569_3332 and ECDH1ME8569_3334 and ECDH1ME8569_3337 and ECDH1ME8569_3333.
- H+ [periplasm] + L-Threonine [cytosol] => L-Threonine [periplasm] + H+ [cytosol]. L-threonine efflux transport via proton antiport (periplasm), encoded by ECDH1ME8569_0766 or ECDH1ME8569_3702.
- L-Threonine [periplasm] + H+ [periplasm] <=> H+ [cytosol] + L-Threonine [cytosol]. L-threonine reversible transport via proton symport (periplasm), encoded by ECDH1ME8569_3009.
- L-Threonine [periplasm] + Sodium [periplasm] => Sodium [cytosol] + L-Threonine [cytosol]. L-threonine  via sodium symport (periplasm), encoded by ECDH1ME8569_2984.
- H+ [periplasm] + D-Arabinose [cytosol] => D-Arabinose [periplasm] + H+ [cytosol]. D-arabinose transport via proton antiport (periplasm), encoded by EcDH1_2118.
- H+ [periplasm] + D-Arabinose [periplasm] <=> H+ [cytosol] + D-Arabinose [cytosol]. D-arabinose transport via proton symport (periplasm), encoded by EcDH1_0849.
- D-Arabinose [periplasm] + ATP [cytosol] + H2O [cytosol] => H+ [cytosol] + ADP [cytosol] + D-Arabinose [cytosol] + Phosphate [cytosol]. D-arabinose transport via ABC system (periplasm), encoded by EcDH1_1742 and EcDH1_1743 and EcDH1_1744.

Subsystem: Transport, Inner Membrane